Cardiolipin Biosynthesis CL(i-12:0/i-12:0/13:0/14:0) (SMP0430957)

Organism: Mus musculus
Category: Metabolite Pathway / Metabolic

Description
Cardiolipin (CL) is an important component of the inner mitochondrial membrane where it constitutes about 20% of the total lipid composition. It is essential for the optimal function of numerous enzymes that are involved in mitochondrial energy metabolism (Wikipedia). Cardiolipin biosynthesis occurs mainly in the mitochondria, but there also exists an alternative synthesis route for CDP-diacylglycerol that takes place in the endoplasmic reticulum. This second route may supplement this pathway. All membrane-localized enzymes are coloured dark green in the image. First, dihydroxyacetone phosphate (or glycerone phosphate) from glycolysis is used by the cytosolic enzyme glycerol-3-phosphate dehydrogenase [NAD(+)] to synthesize sn-glycerol 3-phosphate. Second, the mitochondrial outer membrane enzyme glycerol-3-phosphate acyltransferase esterifies an acyl-group to the sn-1 position of sn-glycerol 3-phosphate to form 1-acyl-sn-glycerol 3-phosphate (lysophosphatidic acid or LPA). Third, the enzyme 1-acyl-sn-glycerol-3-phosphate acyltransferase converts LPA into phosphatidic acid (PA or 1,2-diacyl-sn-glycerol 3-phosphate) by esterifying an acyl-group to the sn-2 position of the glycerol backbone. PA is then transferred to the inner mitochondrial membrane to continue cardiolipin synthesis. Fourth, magnesium-dependent phosphatidate cytidylyltransferase catalyzes the conversion of PA into CDP-diacylglycerol. Fifth, CDP-diacylglycerol--glycerol-3-phosphate 3-phosphatidyltransferase synthesizes phosphatidylglycerophosphate (PGP). Sixth, phosphatidylglycerophosphatase and protein-tyrosine phosphatase dephosphorylates PGP to form phosphatidylglycerol (PG). Last, cardiolipin synthase catalyzes the synthesis of cardiolipin by transferring a phosphatidyl group from a second CDP-diacylglycerol to PG. It requires a divalent metal cation cofactor.

Reactions among these elements
1. Dihydroxyacetone phosphate + NADH => Glycerol 3-phosphate + NAD; enzyme: Glycerol-3-phosphate dehydrogenase [NAD(+)], cytoplasmic (Gpd1)
2. Isododecanoyl-CoA + Glycerol 3-phosphate => Coenzyme A + LysoPA(i-12:0/0:0); enzyme: Glycerol-3-phosphate acyltransferase
3. LysoPA(i-12:0/0:0) + Isododecanoyl-CoA => PA(i-12:0/i-12:0) + Coenzyme A; enzyme: 1-Acyl-sn-glycerol-3-phosphate acyltransferase epsilon
4. Cytidine triphosphate + PA(i-12:0/i-12:0) => Pyrophosphate + CDP-DG(i-12:0/i-12:0); enzyme: Phosphatidate cytidylyltransferase 2
5. CDP-DG(i-12:0/i-12:0) + Glycerol 3-phosphate => PGP(i-12:0/i-12:0) + Cytidine monophosphate; enzyme: CDP-diacylglycerol--glycerol-3-phosphate 3-phosphatidyltransferase, mitochondrial

Proteins
Glycerol-3-phosphate dehydrogenase [NAD(+)], cytoplasmic (Gpd1, P13707); Glycerol-3-phosphate dehydrogenase [NAD(+)], cytoplasmic (Gpd1, Q5DTS5); 1-Acyl-sn-glycerol-3-phosphate acyltransferase epsilon (Agpat5, Q9D1E8); 1-acyl-sn-glycerol-3-phosphate acyltransferase epsilon (Agpat5, Q8CGN6); Phosphatidate cytidylyltransferase 2 (Cds2, Q99L43); Phosphatidate cytidylyltransferase 2 (Cds2, Q6NSU1); CDP-diacylglycerol--glycerol-3-phosphate 3-phosphatidyltransferase, mitochondrial (Pgs1, Q8BHF7); CDP-diacylglycerol--glycerol-3-phosphate 3-phosphatidyltransferase, mitochondrial (Pgs1, Q8R4R7); Phosphatidylglycerophosphatase and protein-tyrosine phosphatase 1 (Ptpmt1, Q66GT5); Phosphatidylglycerophosphatase and protein-tyrosine phosphatase 1 (Ptpmt1, Q9D622); Glycerol-3-phosphate acyltransferase; Cardiolipin synthase

Genes in the diagram
Gpam, Crls1

Metabolites
CDP-DG(i-12:0/i-12:0); Coenzyme A; Cytidine monophosphate; Cytidine triphosphate; Dihydroxyacetone phosphate; Glycerol 3-phosphate; Hydrogen Ion; Isododecanoyl-CoA; LysoPA(i-12:0/0:0); NAD; NADH; PA(i-12:0/i-12:0); PG(16:0/16:0); PGP(i-12:0/i-12:0); Phosphate; Pyrophosphate; Water

References
PMID 3027100, PMID 3755721, PMID 3015943, PMID 1721057, PMID 16682971, PMID 16141072